superpathway of adenosylcobalamin salvage from cobinamide I in an organism or community that the file does not name
Subsystem of model (chan-csu/OptForce_Bdoh), a genome-scale metabolic model of an organism or community that the file does not name. It holds 4 reactions and 3 genes.
The model file names no subsystems; reactions are grouped by the subsystem or pathway that their identifiers have in BiGG, VMH, KEGG or MetaCyc, so a group may be only a fragment of its pathway.

reaction | equation | compartment | EC | gene rule | PMID
Adenosyl cobinamide phosphate guanyltransferase | H+ + GTP + Adenosyl cobinamide phosphate ⇌ PPi + Adenosylcobinamide-GDP | several | - | CLAU_1420 | -
CobS | Adenosylcobinamide-GDP + alpha-Ribazole 5'-phosphate ⇌ H+ + GMP + adenosylcob(III)alamin 5'-phosphate | several | - | CLAU_1421 | -
CobC | H2O + adenosylcob(III)alamin 5'-phosphate ⇌ Phosphate + Calomide | several | - | - | -
Nicotinate-nucleotide:dimethylbenzimidazole | Nicotinate ribonucleotide + Dimethylbenzimidazole ⇌ H+ + Niacin + alpha-Ribazole 5'-phosphate | several | - | CLAU_1083 | -